Histidine metabolism in Mycobacterium icosiumassiliensis 8WA6
Subsystem of EMBL GEMs Mycobacterium icosiumassiliensis 8WA6, a genome-scale metabolic model of Mycobacterium icosiumassiliensis 8WA6. It holds 11 reactions and 11 genes.
The model file names no subsystems; reactions are grouped by the subsystem or pathway that their identifiers have in BiGG, VMH, KEGG or MetaCyc, so a group may be only a fragment of its pathway.

reaction | equation | compartment | EC | gene rule | PMID
Allantoate amidinohydrolase  reversible | Allantoate + H2O ⇌ (-)-Ureidoglycolate + Urea | cytosol | 3.5.3.4 | - | -
Phosphoribosylpyrophosphate synthetase | ATP + Alpha-D-Ribose 5-phosphate ⇌ AMP + H+ + 5-Phospho-alpha-D-ribose 1-diphosphate | cytosol | 2.7.6.1 | WP_067968101.1 | -
ATP phosphoribosyltransferase | ATP + 5-Phospho-alpha-D-ribose 1-diphosphate → Diphosphate + 1-(5-Phosphoribosyl)-ATP | cytosol | 2.4.2.17 | WP_067973781.1 | -
Phosphoribosyl-ATP pyrophosphatase | H2O + 1-(5-Phosphoribosyl)-ATP → H+ + Diphosphate + 1-(5-Phosphoribosyl)-AMP | cytosol | 3.6.1.31 | WP_046284100.1 | -
Phosphoribosyl-AMP cyclohydrolase | H2O + 1-(5-Phosphoribosyl)-AMP → 1-(5-Phosphoribosyl)-5-[(5-phosphoribosylamino)methylideneamino]imidazole-4-carboxamide | cytosol | 3.5.4.19 | WP_067973428.1 | -
1-(5-phosphoribosyl)-5-[(5-phosphoribosylamino)methylideneamino)imidazole-4-carboxamide isomerase | 1-(5-Phosphoribosyl)-5-[(5-phosphoribosylamino)methylideneamino]imidazole-4-carboxamide ⇌ 5-[(5-phospho-1-deoxyribulos-1-ylamino)methylideneamino]-1-(5-phosphoribosyl)imidazole-4-carboxamide | cytosol | 5.3.1.16 | WP_078058688.1 | -
Imidazole-glycerol-3-phosphate synthase | L-Glutamine + 5-[(5-phospho-1-deoxyribulos-1-ylamino)methylideneamino]-1-(5-phosphoribosyl)imidazole-4-carboxamide → 5-Amino-1-(5-Phospho-D-ribosyl)imidazole-4-carboxamide + D-erythro-1-(Imidazol-4-yl)glycerol 3-phosphate + L-Glutamate + H+ | cytosol | 4.1.3.- | WP_067973427.1 | -
Imidazoleglycerol-phosphate dehydratase | D-erythro-1-(Imidazol-4-yl)glycerol 3-phosphate → H2O + 3-(Imidazol-4-yl)-2-oxopropyl phosphate | cytosol | 4.2.1.19 | WP_067973421.1 | -
Histidinol-phosphate transaminase | L-Glutamate + 3-(Imidazol-4-yl)-2-oxopropyl phosphate → 2-Oxoglutarate + L-Histidinol phosphate | cytosol | 2.6.1.9 | WP_067973418.1 or WP_067976739.1 | -
Histidinol-phosphatase | H2O + L-Histidinol phosphate → L-Histidinol + Phosphate | cytosol | 3.1.3.15 | WP_067970997.1 | -
Histidinol dehydrogenase | H2O + L-Histidinol + 2 NAD+ → 3 H+ + L-Histidine + 2 NADH | cytosol | 1.1.1.23 | WP_067973411.1 | -

Genes: WP_067973781.1, WP_067973411.1, WP_067970997.1, WP_067973418.1, WP_067976739.1, WP_067973427.1, WP_067973421.1, WP_067973428.1, WP_046284100.1, WP_078058688.1, WP_067968101.1